One subsystem of 98672.5 (emmamglass/ProbioticsAndWomensHealth), a genome-scale metabolic model of Arthrobacter luteolus: 69 reactions and 67 genes.
The model file names no subsystems; reactions are grouped by the subsystem or pathway that their identifiers have in BiGG, VMH, KEGG or MetaCyc, so a group may be only a fragment of its pathway.
The model names genes by KEGG entries, such as acry:AC20117_19110. These are probably homologs, not this organism's own genes.

1. CARBPSYN-RXN, EC 6.3.5.5
   H2O + 2 ATP + L-Glutamine + H2CO3 → Carbamoylphosphate + 2 ADP + Phosphate + L-Glutamate + 2 H+  (cytosol)
   Genes: haxi:HAALTHF_04080n or acry:AC20117_19110 or fsy:FsymDg_3316 or acry:AC20117_19105

2. ASPCARBTRANS-RXN, EC 2.1.3.2
   L-Aspartate + Carbamoylphosphate → Phosphate + H+ + N-Carbamoyl-L-aspartate  (cytosol)
   Genes: art:Arth_2266

3. Dihydroorotase, EC 3.5.2.3
   N-Carbamoyl-L-aspartate + H+ ⇌ H2O + S-Dihydroorotate  (cytosol)
   Genes: arr:ARUE_c24230 or rfs:C1I64_08390

4. (S)-dihydroorotate:quinone oxidoreductase, EC 1.3.5.2
   S-Dihydroorotate + Chinone ⇌ Orotate + Quinol  (cytosol)
   Genes: arz:AUT26_10965

5. OPRT, EC 2.4.2.10
   Orotidylic acid + PPi + H+ ⇌ PRPP + Orotate  (cytosol)
   Genes: arx:ARZXY2_3397 or nca:Noca_4354

6. UMP diphosphorylase, EC 2.4.2.9
   Uracil + PRPP → PPi + H+ + UMP  (cytosol)
   Genes: psul:AU252_20995 or ari:UM93_12640

7. Ump Kinase, EC 2.7.4.14, 2.7.4.22, 2.7.4.4
   UMP + ATP + H+ ⇌ ADP + UDP  (cytosol)
   Genes: acry:AC20117_17145 or ach:Achl_1386

8. Rxnqt-4150, EC 3.1.3.5
   H2O + UMP → Uridine + Phosphate  (cytosol)
   Genes: bih:BIP78_1623 or vpn:A21D_00711 or pbd:PBOR_07540 or cej:GC089_00705 or art:Arth_0677 or mprt:ET475_02630 or fpla:A4U99_16375

9. ITP:uridine 5'-phosphotransferase, EC 2.7.1.48
   ITP + Uridine ⇌ IDP + H+ + UMP  (cytosol)
   Genes: brr:C1N80_08300

10. ITP:cytidine 5'-phosphotransferase, EC 2.7.1.48
   ITP + Cytidine ⇌ CMP + H+ + IDP  (cytosol)
   Genes: brr:C1N80_08300

11. dUTP:uridine 5'-phosphotransferase, EC 2.7.1.48
   Uridine + dUTP ⇌ H+ + UMP + dUDP  (cytosol)
   Genes: brr:C1N80_08300

12. dGTP:uridine 5'-phosphotransferase, EC 2.7.1.48
   dGTP + Uridine ⇌ H+ + UMP + dGDP  (cytosol)
   Genes: brr:C1N80_08300

13. GTP:uridine 5'-phosphotransferase, EC 2.7.1.48
   GTP + Uridine ⇌ GDP + H+ + UMP  (cytosol)
   Genes: brr:C1N80_08300

14. UTP:uridine 5'-phosphotransferase, EC 2.7.1.48
   UTP + Uridine ⇌ UDP + H+ + UMP  (cytosol)
   Genes: brr:C1N80_08300

15. dCTP:uridine 5'-phosphotransferase, EC 2.7.1.48
   Uridine + dCTP ⇌ H+ + UMP + dCDP  (cytosol)
   Genes: brr:C1N80_08300

16. dTTP:uridine 5'-phosphotransferase, EC 2.7.1.48
   Uridine + TTP ⇌ H+ + UMP + dTDP  (cytosol)
   Genes: brr:C1N80_08300

17. ATP:uridine 5'-phosphotransferase, EC 2.7.1.48
   ATP + Uridine ⇌ ADP + H+ + UMP  (cytosol)
   Genes: brr:C1N80_08300

18. dATP:uridine 5'-phosphotransferase, EC 2.7.1.48
   dATP + Uridine ⇌ H+ + UMP + dADP  (cytosol)
   Genes: brr:C1N80_08300

19. dATP:cytidine 5'-phosphotransferase, EC 2.7.1.48
   dATP + Cytidine ⇌ CMP + H+ + dADP  (cytosol)
   Genes: brr:C1N80_08300

20. Thymidylate Kinase, EC 2.7.4.12, 2.7.4.13, 2.7.4.9
   ATP + H+ + dTMP ⇌ dTDP + ADP  (cytosol)
   Genes: erz:ER308_07000 or plak:A1s21155_00115 or sesp:BN6_03330 or apn:Asphe3_07560

21. dTTP:cytidine 5'-phosphotransferase, EC 2.7.1.48
   TTP + Cytidine ⇌ CMP + H+ + dTDP  (cytosol)
   Genes: brr:C1N80_08300

22. Dtdp Phosphotransferase, EC 2.7.4.6
   ATP + dTDP ⇌ ADP + TTP  (cytosol)
   Genes: arth:C3B78_11610

23. 2'-Deoxycytidine diphosphate:oxidized-thioredoxin 2'-oxidoreductase, EC 1.17.4.1
   CDP + trdrd ⇌ dCDP + H2O + trdox  (cytosol)
   Genes: ach:Achl_2116 or art:Arth_2356 or jpo:G7058_09485

24. Cytidylate Kinase, EC 2.7.4.14, 2.7.4.25
   dCMP + ATP + H+ ⇌ ADP + dCDP  (cytosol)
   Genes: acry:AC20117_17145

25. dCTP:cytidine 5'-phosphotransferase, EC 2.7.1.48
   dCTP + Cytidine ⇌ CMP + H+ + dCDP  (cytosol)
   Genes: brr:C1N80_08300

26. Dcdp Phosphotransferase, EC 2.7.4.6
   ATP + dCDP ⇌ ADP + dCTP  (cytosol)
   Genes: arth:C3B78_11610

27. Dctp Deaminase, EC 3.5.4.13
   H2O + H+ + dCTP ⇌ NH3 + dUTP  (cytosol)
   Genes: rsa:RSal33209_2214

28. Dutp Pyrophosphatase, EC 3.6.1.19, 3.6.1.23
   dUTP + H2O → PPi + 2 H+ + dUMP  (cytosol)
   Genes: satk:SA2016_1869 or arn:CGK93_14955 or cst:CLOST_0588 or art:Arth_1146

29. ATP:deoxyuridine 5'-phosphotransferase, EC 2.7.1.21
   Deoxyuridine + ATP ⇌ dUMP + ADP + H+  (cytosol)
   Genes: psni:NIBR502771_17400 or arh:AHiyo8_10890

30. 5,10-Methylenetetrahydrofolate:dUMP C-methyltransferase, EC 2.1.1.45
   5-10-Methylenetetrahydrofolate + dUMP → Dihydrofolate + dTMP  (cytosol)
   Genes: acry:AC20117_01810

31. ATP:thymidine 5'-phosphotransferase, EC 2.7.1.21
   Thymidine + ATP ⇌ dTMP + ADP + H+  (cytosol)
   Genes: psni:NIBR502771_17400 or arh:AHiyo8_10890

32. 5'-nucleotidase (dTMP), EC 3.1.3.35, 3.1.3.5
   H2O + dTMP → Phosphate + Thymidine  (cytosol)
   Genes: bih:BIP78_1623 or vpn:A21D_00711 or pbd:PBOR_07540 or cej:GC089_00705 or art:Arth_0677 or mprt:ET475_02630 or fpla:A4U99_16375

33. Thymidine:Phosphate Deoxy-Alpha-D-Ribosyltransferase, EC 2.4.2.2, 2.4.2.4
   Phosphate + Thymidine ⇌ deoxyribose-1-phosphate + Thymine  (cytosol)
   Genes: acry:AC20117_13745

34. 5-Methylcytosine aminohydrolase, EC 3.5.4.1
   5-Methylcytosine + H2O + H+ ⇌ Thymine + NH3  (cytosol)
   Genes: ach:Achl_1061 or bcm:Bcenmc03_4606 or sfa:Sfla_2548 or orn:DV701_09115

35. deoxyuridine:orthophosphate 2-deoxy-D-ribosyltransferase, EC 2.4.2.1, 2.4.2.23, 2.4.2.3
   Phosphate + Deoxyuridine ⇌ Uracil + deoxyribose-1-phosphate  (cytosol)
   Genes: art:Arth_1262 or acry:AC20117_13745

36. ATP:dUMP phosphotransferase, EC 2.7.4.4, 2.7.4.9
   ATP + H+ + dUMP ⇌ ADP + dUDP  (cytosol)
   Genes: erz:ER308_07000 or plak:A1s21155_00115 or sesp:BN6_03330 or apn:Asphe3_07560

37. 2'-Deoxyuridine 5'-diphosphate:oxidized-thioredoxin, EC 1.17.4.1
   UDP + trdrd ⇌ dUDP + H2O + trdox  (cytosol)
   Genes: ach:Achl_2116 or art:Arth_2356 or jpo:G7058_09485

38. dUTP:cytidine 5'-phosphotransferase, EC 2.7.1.48
   dUTP + Cytidine ⇌ CMP + H+ + dUDP  (cytosol)
   Genes: brr:C1N80_08300

39. Dudp Phosphotransferase, EC 2.7.4.6
   ATP + dUDP ⇌ ADP + dUTP  (cytosol)
   Genes: arth:C3B78_11610

40. Thioredoxin Reductase (Nadph), EC 1.6.4.5, 1.8.1.9
   trdox + NADPH + H+ ⇌ trdrd + NADP  (cytosol)
   Genes: hyz:AXW84_19625 or mhib:MHIB_16910 or arx:ARZXY2_3909 or camu:CA2015_1653 or apn:Asphe3_30940 or god:GKZ92_03440 or psim:KR76_26690 or kfv:AS188_07430

41. 5'-Nucleotidase (Dump), EC 3.1.3.5
   H2O + dUMP → Phosphate + Deoxyuridine  (cytosol)
   Genes: bih:BIP78_1623 or vpn:A21D_00711 or pbd:PBOR_07540 or cej:GC089_00705 or art:Arth_0677 or mprt:ET475_02630 or fpla:A4U99_16375

42. Deoxycytidine aminohydrolase, EC 3.5.4.14, 3.5.4.5
   H2O + H+ + Deoxycytidine ⇌ NH3 + Deoxyuridine  (cytosol)
   Genes: arr:ARUE_c11930

43. dGTP:cytidine 5'-phosphotransferase, EC 2.7.1.48
   dGTP + Cytidine ⇌ CMP + H+ + dGDP  (cytosol)
   Genes: brr:C1N80_08300

44. Cytidine Deaminase, EC 3.5.4.5
   H2O + H+ + Cytidine ⇌ NH3 + Uridine  (cytosol)
   Genes: arr:ARUE_c11930

45. Cytidylate Kinase, EC 2.7.4.14, 2.7.4.25
   CMP + ATP + H+ ⇌ ADP + CDP  (cytosol)
   Genes: acry:AC20117_17145

46. ATP:CDP phosphotransferase, EC 2.7.4.6
   ATP + CDP ⇌ ADP + CTP  (cytosol)
   Genes: arth:C3B78_11610

47. CTP aminohydrolase, EC 3.5.4.13
   CTP + H2O + H+ ⇌ NH3 + UTP  (cytosol)
   Genes: rsa:RSal33209_2214

48. UTP:cytidine 5'-phosphotransferase, EC 2.7.1.48
   UTP + Cytidine ⇌ UDP + CMP + H+  (cytosol)
   Genes: brr:C1N80_08300

49. ATP:UDP phosphotransferase, EC 2.7.4.6
   ATP + UDP ⇌ ADP + UTP  (cytosol)
   Genes: arth:C3B78_11610

50. CTP synthase, EC 6.3.4.2
   H2O + ATP + L-Glutamine + UTP → ADP + Phosphate + L-Glutamate + CTP + 2 H+  (cytosol)
   Genes: acry:AC20117_17060 or hhm:BN341_18130

51. Utp:Ammonia Ligase (Adp-Forming), EC 6.3.4.2
   ATP + NH3 + UTP → ADP + Phosphate + CTP + 2 H+  (cytosol)
   Genes: acry:AC20117_17060 or hhm:BN341_18130

52. 5'-Nucleotidase (Dcmp), EC 3.1.3.-, 3.1.3.5
   H2O + dCMP → Deoxycytidine + Phosphate  (cytosol)
   Genes: bih:BIP78_1623 or vpn:A21D_00711 or pbd:PBOR_07540 or cej:GC089_00705 or art:Arth_0677 or mprt:ET475_02630 or fpla:A4U99_16375

53. Cytidine-5'-Monophosphate Phosphohydrolase, EC 3.1.3.5, 3.1.3.91
   H2O + CMP → Cytidine + Phosphate  (cytosol)
   Genes: bih:BIP78_1623 or vpn:A21D_00711 or pbd:PBOR_07540 or cej:GC089_00705 or art:Arth_0677 or mprt:ET475_02630 or fpla:A4U99_16375

54. ATP:cytidine 5'-phosphotransferase, EC 2.7.1.-, 2.7.1.213, 2.7.1.48
   ATP + Cytidine ⇌ ADP + CMP + H+  (cytosol)
   Genes: brr:C1N80_08300

55. GTP:cytidine 5'-phosphotransferase, EC 2.7.1.-, 2.7.1.48
   GTP + Cytidine ⇌ GDP + CMP + H+  (cytosol)
   Genes: brr:C1N80_08300

56. 3-Hydroxypropionate:Nadp+ Oxidoreductase, EC 1.1.1.-, 1.1.1.298
   Hydracrylic acid + NADP ⇌ 3-Oxopropanoate + NADPH + H+  (cytosol)
   Genes: acry:AC20117_07625 or hsw:Hsw_2512

57. 2',3'-Cyclic UMP 3'-nucleotidohydrolase, EC 3.1.4.16
   2',3'-Cyclic UMP + H2O ⇌ 3'-UMP + H+  (cytosol)
   Genes: vpn:A21D_00711 or pbv:AR543_04645

58. 3'-nucleotidase (3'-UMP), EC 3.1.3.6
   H2O + 3'-UMP → Phosphate + Uridine  (cytosol)
   Genes: vpn:A21D_00711 or pbv:AR543_04645

59. 2',3'-Cyclic CMP 3'-nucleotidohydrolase, EC 3.1.4.16
   2',3'-Cyclic CMP + H2O ⇌ 3'-CMP + H+  (cytosol)
   Genes: vpn:A21D_00711 or pbv:AR543_04645

60. 3'-nucleotidase (3'-cMP), EC 3.1.3.6
   H2O + 3'-CMP → Phosphate + Cytidine  (cytosol)
   Genes: vpn:A21D_00711 or pbv:AR543_04645

61. ODCase, EC 4.1.1.23
   H+ + Orotidylic acid → CO2 + UMP  (cytosol)
   Genes: arth:C3B78_10650

62. Atp:2'-Deoxy-5-Hydroxymethylcytidine-5'-Diphosphate Phosphotransferase, EC 2.7.4.6
   2'-Deoxy-5-hydroxymethylcytidine-5'-diphosphate + ATP ⇌ 2'-Deoxy-5-hydroxymethylcytidine-5'-triphosphate + ADP  (cytosol)
   Genes: arth:C3B78_11610

63. P1,P4-Bis(5'-Uridyl)-Tetraphosphate Uridylohydrolase, EC 3.6.1.17
   UppppU + H2O → UTP + H+ + UMP  (cytosol)
   Genes: ruk:A4V00_00475 or tth:TT_C1859

64. Dihydropyrimidinase, EC 3.5.2.2
   Hydrouracil + H2O ⇌ H+ + 3-Ureidopropanoate  (cytosol)
   Genes: acry:AC20117_12480

65. Beta-ureidopropionase, EC 3.5.1.6
   3-Ureidopropanoate + H2O + 2 H+ → beta-Alanine + CO2 + NH3  (cytosol)
   Genes: arq:BWQ92_10855 or acry:AC20117_16255 or aru:ASPU41_10695 or acry:AC20117_12475

66. 5,6-Dihydrothymine amidohydrolase, EC 3.5.2.2
   Dihydrothymine + H2O ⇌ 3-Ureidoisobutyrate + H+  (cytosol)
   Genes: acry:AC20117_12480

67. 3-Ureidoisobutyrate amidohydrolase, EC 3.5.1.6
   3-Ureidoisobutyrate + H2O + 2 H+ → L-3-Amino-isobutyrate + CO2 + NH3  (cytosol)
   Genes: arq:BWQ92_10855 or acry:AC20117_16255 or aru:ASPU41_10695 or acry:AC20117_12475

68. Cytidine-5'-Monophosphate Phosphoribohydrolase, EC 3.2.2.10
   H2O + CMP ⇌ Cytosine + alpha-D-Ribose 5-phosphate  (cytosol)
   Genes: rhh:E0Z06_03595

69. Cytosine aminohydrolase, EC 3.5.4.1
   Cytosine + H2O + H+ → NH3 + Uracil  (cytosol)
   Genes: ach:Achl_1061 or bcm:Bcenmc03_4606 or sfa:Sfla_2548 or orn:DV701_09115

Subsystem: Pyrimidine metabolism